One subsystem of AGORA2 Staphylococcus epidermidis VCU037, a genome-scale metabolic model of Staphylococcus epidermidis VCU037, version 2.01: 4 reactions and 3 genes.

1. 5-aminosalicylic acid acetylation
   5-Aminosalicylic Acid (Mesalamine) [extracellular space] + Acetyl-CoA [cytosol] → N-Acetyl-5-Aminosalicylic Acid [extracellular space] + CoA [cytosol]
   Genes: 904319.3.887_49.peg

2. Glycerone Phosphate Phosphohydrolase (Fostamatinib)
   O2 [extracellular space] + R788 (Fostamatinib) [extracellular space] → CO2 [extracellular space] + H+ [cytosol] + phosphate [cytosol] + R406 [extracellular space]
   Genes: 904319.3.1400.peg

3. Cytidine Deaminase (Gemcitabine)
   Gemcitabine + H2O + H+ → 2,2-Difluorodeoxyuridine + Ammonium  (cytosol)
   Genes: 904319.3.555.peg

4. 5-aminosalicylic acid acetylation
   Acetyl-CoA [cytosol] + Isoniazid [extracellular space] ⇌ N-Acetylisoniazid [extracellular space] + CoA [cytosol]
   Genes: 904319.3.887_49.peg

Subsystem: Drug metabolism